Oribacterium_2 (cgj-tang/MAMBO_MCMC_run): Exchange and demand reactions
Organism: an organism or community that the file does not name
120 reactions.

Boundary reactions, extracellular_0, both ways: met-L-ala-L; L-Valine; Ala-Leu; Thyminose; Gly-Cys; L-methionine R-oxide; fe3; Citrate; Vitamin B12; methanesulfonate; Phosphate; Arsenite; H+; BET; Gly-Tyr; Fumarate; Spermidine; Dulcose; Mn2+; Sulfoacetate; Glycerol-3-phosphate; K+; Cys-Gly; ala-L-glu-L; L-Methionine; Nitrate; XAN; D-Glucose; gly-asp-L; D-Fructose; hexanesulfonate; L-Malate; Na+; Salicin; Ala-His; L-Cysteine; Gly-Leu; D-Ribose; ala-L-asp-L; Maltohexaose; D-Mannitol; Taurine; Sorbitol; Ala-Gln; L-Isoleucine; L-Arabinose; L-Glutamine; L-Leucine; HYXN; ARSENOBETAINE; Succinate; Fe(III)dicitrate; Fe2+; Isethionate; Cl-; BIOT; gly-glu-L; Formate; GLUM; Zn2+; Arsenate; ethanesulfonate; Gly-Gln; gly-asn-L; Cd2+; Amylotriose; L-Lactate; L-Methionine S-oxide; L-Cysteate; Hg2+; Ferrichrome; butanesulfonate; Sulfate; L-alanylglycine; MOPS; N-Acetyl-D-glucosamine; Galactose; Cbl; Gly-Met; Glycine; Ornithine; L-Arginine; Cu2+; Pb; TRHL; LACT; D-Mannose; Sucrose; Maltose; Gly-Phe; Urea; Putrescine; Vitamin B12r; ala-L-Thr-L; D-Methionine; gly-pro-L; L-Glutamate; Ursin; Riboflavin; D-Lactate; Mg; H2O; CO2; O2; Menaquinone 7; Thiamin; ocdca; Lanosterol; Nicotinamide ribonucleotide; L-Tryptophan; Heme; Folate; Co2+; Ca2+; Dephospho-CoA; S-Ribosylhomocysteine; TTP.
Boundary reactions, cytosol_0, both ways: 4-5-dihydroxy-2-3-pentanedione; glycogen(n-1); Biomass.